# De Novo Triacylglycerol Biosynthesis TG(20:0/22:2(13Z,16Z)/22:5(4Z,7Z,10Z,13Z,16Z)) (SMP0067561, PW068571)

Organism: Mus musculus
Category: Metabolic
Propagated by homology from PW020162

## Description
A triglyceride (TG, triacylglycerol, TAG, or triacylglyceride) is an ester derived from glycerol and three fatty acids. Triglycerides are the main constituents of body fat in humans and other animals, as well as vegetable fat. They are also present in the blood to enable the bidirectional transference of adipose fat and blood glucose from the liver, and are a major component of human skin oils (Wikipedia). De novo biosynthesis of triglycerides is also known as the phosphatidic acid pathway, and it is mainly associated with the liver and adipose tissue. All membrane-localized enzymes are coloured dark green in the image. First, dihydroxyacetone phosphate (or glycerone phosphate) from glycolysis is used by the cytosolic enzyme glycerol-3-phosphate dehydrogenase [NAD(+)] to synthesize sn-glycerol 3-phosphate. Second, the mitochondrial outer membrane enzyme glycerol-3-phosphate acyltransferase esterifies an acyl-group to the sn-1 position of sn-glycerol 3-phosphate to form 1-acyl-sn-glycerol 3-phosphate (lysophosphatidic acid or LPA). The next three steps are localized to the endoplasmic reticulum membrane. The enzyme 1-acyl-sn-glycerol-3-phosphate acyltransferase converts LPA into phosphatidic acid (1,2-diacyl-sn-glycerol 3-phosphate) by esterifying an acyl-group to the sn-2 position of the glycerol backbone. Next, magnesium-dependent phosphatidate phosphatase catalyzes the conversion of phosphatidic acid into diacylglycerol. Last, the enzyme diacylglycerol O-acyltransferase synthesizes triacylglycerol from diacylglycerol and a fatty acyl-CoA.

## Reactions
1. NADH + Dihydroxyacetone phosphate + Hydrogen Ion => NAD + Glycerol 3-phosphate; catalysed by Glycerol-3-phosphate dehydrogenase [NAD(+)], cytoplasmic (Gpd1)
2. Eicosanoyl-CoA + Glycerol 3-phosphate => Coenzyme A + LPA(20:0/0:0); catalysed by Glycerol-3-phosphate acyltransferase 1, mitochondrial (Gpam)
3. Transport: LPA(20:0/0:0) [Mitochondrial Outer Membrane] => LPA(20:0/0:0) [Endoplasmic Reticulum Membrane]
4. LPA(20:0/0:0) + Docosadienoyl-CoA => Coenzyme A + PA(20:0/22:2(13Z,16Z)); catalysed by 1-acyl-sn-glycerol-3-phosphate acyltransferase beta (Agpat2)
5. Water + PA(20:0/22:2(13Z,16Z)) => DG(20:0/22:2(13Z,16Z)/0:0) + Phosphate; catalysed by Phosphatidate phosphatase LPIN1 (Lpin1)
6. Osbondoyl-CoA + DG(20:0/22:2(13Z,16Z)/0:0) => Coenzyme A + TG(20:0/22:2(13Z,16Z)/22:5(4Z,7Z,10Z,13Z,16Z)); catalysed by Diacylglycerol O-acyltransferase 1 (Dgat1)

## Linked pathways
Glycolysis via Dihydroxyacetone phosphate

## Proteins
Diacylglycerol O-acyltransferase 1 (Dgat1, Q9Z2A7); Glycerol-3-phosphate acyltransferase 1, mitochondrial (Gpam, Q61586); Phosphatidate phosphatase LPIN1 (Lpin1, Q91ZP3); 1-acyl-sn-glycerol-3-phosphate acyltransferase beta (Agpat2, Q8K3K7); Glycerol-3-phosphate dehydrogenase [NAD(+)], cytoplasmic (Gpd1, P13707)

## Metabolites
Coenzyme A; DG(20:0/22:2(13Z,16Z)/0:0); Dihydroxyacetone phosphate; Docosadienoyl-CoA; Eicosanoyl-CoA; Glycerol 3-phosphate; Hydrogen Ion; LPA(20:0/0:0); NAD; NADH; Osbondoyl-CoA; PA(20:0/22:2(13Z,16Z)); Phosphate; TG(20:0/22:2(13Z,16Z)/22:5(4Z,7Z,10Z,13Z,16Z)); Water

## References
PMID 8944226